Lactobacillus equi DPC 6820 (Tjmoutinho/Lactobacillus): Glycine, serine and threonine metabolism
Organism: Ligilactobacillus equi DPC 6820
15 reactions and 17 genes.
The model file names no subsystems; reactions are grouped by the subsystem or pathway that their identifiers have in BiGG, VMH, KEGG or MetaCyc, so a group may be only a fragment of its pathway.

1. ATP:L-aspartate 4-phosphotransferase (rxn00337_c), EC 2.7.2.4
   ATP + L-Aspartate <-> ADP + 4-Phospho-L-aspartate  (cytosol)
   Genes: (1392007_._3_._peg_._1349 or 1392007_._3_._peg_._354) or 1392007_._3_._peg_._719

2. L-Aspartate-4-semialdehyde:NADP+ oxidoreductase (phosphorylating) (rxn01643_c), EC 1.2.1.11
   NADPH + H+ + 4-Phospho-L-aspartate -> NADP + Phosphate + L-Aspartate4-semialdehyde  (cytosol)
   Genes: 1392007_._3_._peg_._197 or 1392007_._3_._peg_._197

3. L-Homoserine:NAD+ oxidoreductase (rxn01301_c), EC 1.1.1.3
   NAD + L-Homoserine <-> NADH + H+ + L-Aspartate4-semialdehyde  (cytosol)
   Genes: 1392007_._3_._peg_._795 or 1392007_._3_._peg_._795

4. L-Homoserine:NADP+ oxidoreductase (rxn01302_c), EC 1.1.1.3
   NADP + L-Homoserine <-> NADPH + H+ + L-Aspartate4-semialdehyde  (cytosol)
   Genes: 1392007_._3_._peg_._795 or 1392007_._3_._peg_._795

5. ATP:(R)-glycerate 3-phosphotransferase (rxn01102_c), EC 2.7.1.31
   ATP + Glycerate <-> ADP + H+ + 3-Phosphoglycerate  (cytosol)
   Genes: 1392007_._3_._peg_._929 or 1392007_._3_._peg_._419

6. 3-Phospho-D-glycerate:NAD+ 2-oxidoreductase (rxn01101_c), EC 1.1.1.95
   NAD + 3-Phosphoglycerate <-> NADH + H+ + 3-Phosphonooxypyruvate  (cytosol)
   Genes: 1392007_._3_._peg_._1060 or 1392007_._3_._peg_._474

7. 3-Phosphoserine:2-oxoglutarate aminotransferase (rxn02914_c), EC 2.6.1.52
   2-Oxoglutarate + phosphoserine <-> L-Glutamate + 3-Phosphonooxypyruvate  (cytosol)
   Genes: 1392007_._3_._peg_._475

8. ATP:L-homoserine O-phosphotransferase (rxn01300_c), EC 2.7.1.39
   ATP + L-Homoserine <-> ADP + H+ + O-Phospho-L-homoserine  (cytosol)
   Genes: 1392007_._3_._peg_._796

9. O-phospho-L-homoserine phosphate-lyase (adding water;L-threonine-forming) (rxn01069_c), EC 4.2.3.1, 4.2.99.2
   H2O + O-Phospho-L-homoserine -> Phosphate + L-Threonine  (cytosol)
   Genes: 1392007_._3_._peg_._794

10. rxn12191 (rxn12191_c), EC 1.1.1.-, 1.1.1.1
   NADP + Choline <-> NADPH + H+ + Betaine aldehyde  (cytosol)
   Genes: 1392007_._3_._peg_._1656 or 1392007_._3_._peg_._1788 or 1392007_._3_._peg_._404

11. choline dehydrogenase (rxn10770_c), EC 1.1.1.1
   NAD + Choline <-> NADH + H+ + Betaine aldehyde  (cytosol)
   Genes: 1392007_._3_._peg_._1656 or 1392007_._3_._peg_._1788 or 1392007_._3_._peg_._404

12. S-aminomethyldihydrolipoylprotein:(6S)-tetrahydrofolate aminomethyltransferase (ammonia-forming) (rxn06600_c), EC 2.1.2.10
   Tetrahydrofolate + S-Aminomethyldihydrolipoylprotein -> NH3 + 5-10-Methylenetetrahydrofolate + Dihydrolipolprotein  (cytosol)
   Genes: 1392007_._3_._peg_._756

13. L-cystathionine cysteine-lyase (deaminating; 2-oxobutanoate-forming) (rxn00742_c), EC 4.4.1.1
   H2O + Cystathionine -> NH3 + L-Cysteine + 2-Oxobutyrate  (cytosol)
   Genes: 1392007_._3_._peg_._798

14. (R)-1-Aminopropan-2-ol:NAD+ oxidoreductase (rxn02667_c), EC 1.1.1.75
   NAD + 1-Aminopropan-2-ol -> NADH + H+ + Aminoacetone  (cytosol)

15. Aminoacetone:oxygen oxidoreductase(deaminating)(flavin-containing) (rxn01833_c), EC 1.4.3.21, 1.4.3.4
   H2O + O2 + Aminoacetone -> NH3 + H2O2 + 2-Oxopropanal  (cytosol)